One subsystem of blankName (saracardoso/Metabolic_Models), a genome-scale metabolic model of Homo sapiens: 572 reactions and 55 genes (part 1 of 4).

1. uptake of 1-OH-midazolam-glucuronide into hepatocytes
   1'-OH-midazolam-glucuronide [extracellular] => 1'-OH-midazolam-glucuronide [cytosol]
   Evidence: PMID 17498391 Closed in the default model.

2. beta oxidation of 3-S-hydroxy-pravastatin-CoA to tatranor-CoA derivative in hepatocytes, mitochondria, EC 1.3.99.-, 4.2.1.17, 1.1.1.211, 2.3.1.16
   2 CoA + 2 FAD + 2 H2O + 2 NAD+ + 3'-S-hydroxy-pravastatin-CoA => 2 acetyl-CoA + 2 FADH2 + 2 H+ + 2 NADH + O2 + 3'-S-hydroxy-pravastatin-tetranor-CoA  (mitochondria)
   Genes: ACADVL or HADHA or HADHB
   Evidence: PMID 1680649

3. 3HPVSTETCOAitm
   3'-S-hydroxy-pravastatin-tetranor-CoA [mitochondria] <=> 3'-S-hydroxy-pravastatin-tetranor-CoA [cytosol]

4. 3HPVSTEThc
   H2O + 3'-S-hydroxy-pravastatin-tetranor-CoA => CoA + H+ + 3'-S-hydroxy-pravastatin-tetranor  (cytosol)

5. efflux of 3-S-hydroxy-pravastatin-tetranor into bile
   ATP [cytosol] + H2O [cytosol] + 3'-S-hydroxy-pravastatin-tetranor [cytosol] => ADP [cytosol] + H+ [cytosol] + Pi [cytosol] + 3'-S-hydroxy-pravastatin-tetranor [extracellular]
   Genes: ABCC2 or ABCB11 or ABCG2
   Evidence: PMID 16714062, 17177112 Closed in the default model.

6. exit of 3-S-hydroxy-pravastatin-tetranor into hepatic vein
   3'-S-hydroxy-pravastatin-tetranor [cytosol] <=> 3'-S-hydroxy-pravastatin-tetranor [extracellular]
   Evidence: PMID 1680649, 11192473, 9804052, 16714062, 18563955

7. formation of 3-methoxy-acetaminophen in hepatocytes
   SAM + 3-hydroxy-acetaminophen => H+ + SAH + 3-methoxy-acetaminophen  (cytosol)
   Evidence: PMID 6705983, 3936286, 12418493 Closed in the default model.

8. sulphation of 3-methoxy-acetaminophen in hepatocytes
   PAPS + SAH + 3-methoxy-acetaminophen => PAP + SAM + sulphate-conjugate-3-methoxy-acetaminophen  (cytosol)
   Evidence: PMID 1026559, 11215692 Closed in the default model.

9. efflux of sulphate-conjugate-3-methoxy-acetaminophen into hepatic vein
   ATP [cytosol] + H2O [cytosol] + sulphate-conjugate-3-methoxy-acetaminophen [cytosol] => ADP [cytosol] + H+ [cytosol] + Pi [cytosol] + sulphate-conjugate-3-methoxy-acetaminophen [extracellular]
   Evidence: PMID 1026559, 11215692 Closed in the default model.

10. 3MEACMPitr
   3-methoxy-acetaminophen [cytosol] => 3-methoxy-acetaminophen [endoplasmic reticulum] Closed in the default model.

11. glucuronidation of 3-methoxy-acetaminophen in hepatocytes, EC 2.4.1.17
   SAH + UDP-glucuronate + 3-methoxy-acetaminophen => SAM + UDP + glucuronide-conjugate of 3-methoxy-acetaminophen  (endoplasmic reticulum)
   Genes: UGT1A6 or UGT1A9 or UGT1A1
   Evidence: PMID 1026559, 11215692 Closed in the default model.

12. efflux of 3-OH-acetaminophen into hepatic vein
   ATP [cytosol] + H2O [cytosol] + 3-hydroxy-acetaminophen [cytosol] => ADP [cytosol] + H+ [cytosol] + Pi [cytosol] + 3-hydroxy-acetaminophen [extracellular]
   Evidence: PMID 1026559, 11215692 Closed in the default model.

13. oxidation of 3-alpha-iso-pravastatin to 5,6-epoxy-3-alpha-iso-pravastatin in hepatocytes, EC 1.14.13.-
   H+ + NADPH + O2 + 3-alpha-iso-pravastatin => H2O + NADP+ + 5,6-epoxy-3-alpha-iso-pravastatin  (endoplasmic reticulum)
   Genes: CYP3A4
   Evidence: PMID 9929499, 1680649, 9804052, 11192474 Closed in the default model.

14. 56EPPVSitr
   5,6-epoxy-3-alpha-iso-pravastatin [endoplasmic reticulum] => 5,6-epoxy-3-alpha-iso-pravastatin [cytosol] Closed in the default model.

15. efflux of 5,6-epoxy-3-alpha-iso-pravastatin into bile
   ATP [cytosol] + H2O [cytosol] + 5,6-epoxy-3-alpha-iso-pravastatin [cytosol] => ADP [cytosol] + H+ [cytosol] + Pi [cytosol] + 5,6-epoxy-3-alpha-iso-pravastatin [extracellular]
   Genes: ABCC2 or ABCB11 or ABCG2
   Evidence: PMID 16714062, 17177112 Closed in the default model.

16. exit of 5,6-epoxy-3-alpha-iso-pravastatin into hepatic vein
   5,6-epoxy-3-alpha-iso-pravastatin [cytosol] => 5,6-epoxy-3-alpha-iso-pravastatin [extracellular]
   Evidence: PMID 1680649, 11192473, 9804052, 16714062, 18563955 Closed in the default model.

17. exit of 5-hydroxy-fluvastatin-glucuronide into hepatic vein for excretion in urine
   5-hydroxy-fluvastatin-glucuronide [cytosol] => 5-hydroxy-fluvastatin-glucuronide [extracellular]
   Evidence: PMID 8104114, 11368292 Closed in the default model.

18. conversion of 6-beta-carboxy simvastatin lactone to acid form, EC 3.1.1.2
   H2O + 6'-beta-carboxy-simvastatin-lactone form => H+ + 6'-beta-carboxy-simvastatin-acid form  (cytosol)
   Genes: PON3
   Evidence: PMID 1976071, 9321523 Closed in the default model.

19. efflux of 6-beta-carboxy-simvastatin-acid form into bile
   ATP [cytosol] + H2O [cytosol] + 6'-beta-carboxy-simvastatin-acid form [cytosol] => ADP [cytosol] + H+ [cytosol] + Pi [cytosol] + 6'-beta-carboxy-simvastatin-acid form [extracellular] Closed in the default model.

20. uptake of 6-beta-hydroxy-lovastatin by hepatocytes
   6'-beta-hydroxy-lovastatin lactone form [extracellular] <=> 6'-beta-hydroxy-lovastatin lactone form [cytosol]
   Evidence: PMID 16714062, 19785645

21. conversion of lactone form of 6-beta-hydroxy-lovastatin to acid form, EC 3.1.1.2
   H2O + 6'-beta-hydroxy-lovastatin lactone form => H+ + 6'-beta-hydroxy-lovastatin-acid form  (cytosol)
   Genes: PON3
   Evidence: PMID 7905377

22. acid catalyzed rearrangement of 6-beta-hydroxy-lovastatin-acid form
   6'-beta-hydroxy-lovastatin-acid form => 3'-hydroxy-iso-delta-4',5'-hydroxy acid form of lovastatin  (cytosol)
   Evidence: PMID 7905377

23. release of 3-hydroxy-iso-delta-4,5-hydroxy acid form of lovastatin into bile
   ATP [cytosol] + H2O [cytosol] + 3'-hydroxy-iso-delta-4',5'-hydroxy acid form of lovastatin [cytosol] => ADP [cytosol] + H+ [cytosol] + Pi [cytosol] + 3'-hydroxy-iso-delta-4',5'-hydroxy acid form of lovastatin [extracellular]
   Genes: ABCB1

24. conversion of 6-beta-hydroxy-methyl simvastatin lactone to acid form, EC 3.1.1.2
   H2O + 6'-beta-hydroxy-methyl-simvastatin-lactone form => H+ + 6'-beta-hydroxy-methyl-simvastatin-acid form  (cytosol)
   Genes: PON3
   Evidence: PMID 1976071, 9321523 Closed in the default model.

25. efflux of 6-beta-hydroxy-methyl-simvastatin-acid into bile
   ATP [cytosol] + H2O [cytosol] + 6'-beta-hydroxy-methyl-simvastatin-acid form [cytosol] => ADP [cytosol] + H+ [cytosol] + Pi [cytosol] + 6'-beta-hydroxy-methyl-simvastatin-acid form [extracellular] Closed in the default model.

26. uptake of 6-exomethylene-lovastatin by hepatocytes
   6'-exomethylene-lovastatin lactone form [extracellular] <=> 6'-exomethylene-lovastatin lactone form [cytosol]
   Evidence: PMID 16714062, 19785645

27. conversion of lactone form of 6-exomethylene-lovastatin to acid form, EC 3.1.1.2
   H2O + 6'-exomethylene-lovastatin lactone form => H+ + 6'-exomethylene-lovastatin-acid form  (cytosol)
   Genes: PON3
   Evidence: PMID 9929499, 15772423, 1929403

28. release of 6-exomethylene-lovastatin-acid form into bile
   ATP [cytosol] + H2O [cytosol] + 6'-exomethylene-lovastatin-acid form [cytosol] => ADP [cytosol] + H+ [cytosol] + Pi [cytosol] + 6'-exomethylene-lovastatin-acid form [extracellular]
   Genes: ABCB1

29. exit of 6-hydroxy-fluvastatin-glucuronide into hepatic vein for excretion in urine
   6-hydroxy-fluvastatin-glucuronide [cytosol] => 6-hydroxy-fluvastatin-glucuronide [extracellular]
   Evidence: PMID 8104114, 11368292 Closed in the default model.

30. efflux of 6-hydroxy-fluvastatin into bile for excretion into faeces
   ATP [cytosol] + H2O [cytosol] + 6-hydroxy-fluvastatin [cytosol] => ADP [cytosol] + H+ [cytosol] + Pi [cytosol] + 6-hydroxy-fluvastatin [extracellular] Closed in the default model.

31. oxidation of 3-alpha-iso-pravastatin to 7-hydroxy-3-alpha-iso-pravastatin in hepatocytes, EC 1.14.13.-
   H+ + NADPH + O2 + 3-alpha-iso-pravastatin => H2O + NADP+ + 7-hydroxy-3-alpha-iso-pravastatin  (endoplasmic reticulum)
   Genes: CYP3A4
   Evidence: PMID 9929499, 1680649, 9804052, 11192474 Closed in the default model.

32. 7HPVSitr
   7-hydroxy-3-alpha-iso-pravastatin [endoplasmic reticulum] => 7-hydroxy-3-alpha-iso-pravastatin [cytosol] Closed in the default model.

33. efflux of 7-hydroxy-3-alpha-iso-pravastatin into bile
   ATP [cytosol] + H2O [cytosol] + 7-hydroxy-3-alpha-iso-pravastatin [cytosol] => ADP [cytosol] + H+ [cytosol] + Pi [cytosol] + 7-hydroxy-3-alpha-iso-pravastatin [extracellular]
   Genes: ABCC2 or ABCB11 or ABCG2
   Evidence: PMID 16714062, 17177112 Closed in the default model.

34. exit of 7-hydroxy-3-alpha-iso-pravastatin into hepatic vein
   7-hydroxy-3-alpha-iso-pravastatin [cytosol] => 7-hydroxy-3-alpha-iso-pravastatin [extracellular]
   Evidence: PMID 1680649, 11192473, 9804052, 16714062, 18563955 Closed in the default model.

35. uptake of allopurinol by the enterocytes
   H+ [extracellular] + allopurinol [extracellular] => H+ [cytosol] + allopurinol [cytosol]
   Genes: SLC28A3
   Evidence: PMID 17655371 Closed in the default model.

36. oxidation of allopurinol to oxypurinol in hepatocytes, EC 1.17.3.2, 1.2.3.1
   H2O + O2 + allopurinol => H2O2 + oxypurinol  (cytosol)
   Genes: AOX1 or XDH
   Evidence: PMID 17655371

37. conjugation of oxypurinol to oxypurinol-1-riboside
   oxypurinol + udp-ribose => H+ + UDP + oxypurinol-1-riboside  (cytosol)
   Evidence: PMID 17655371 Closed in the default model.

38. release of oxypurinol-1-riboside into hepatic vein
   oxypurinol-1-riboside [cytosol] => oxypurinol-1-riboside [extracellular]
   Evidence: PMID 17655371 Closed in the default model.

39. conjugation of oxypurinol to oxypurinol-7-riboside
   oxypurinol + udp-ribose => H+ + UDP + oxypurinol-7-riboside  (cytosol)
   Evidence: PMID 17655371 Closed in the default model.

40. release of oxypurinol-7-riboside into hepatic vein
   oxypurinol-7-riboside [cytosol] => oxypurinol-7-riboside [extracellular]
   Evidence: PMID 17655371 Closed in the default model.

41. release of oxypurinol into portal blood
   H+ [cytosol] + oxypurinol [cytosol] <=> H+ [extracellular] + oxypurinol [extracellular]
   Evidence: PMID 17655371

42. uptake of oxypurinol by hepatocytes
   oxypurinol [extracellular] => oxypurinol [cytosol]
   Genes: SLC22A7
   Evidence: PMID 17655371 Closed in the default model.

43. uptake of allopurinol by the hepatocytes
   allopurinol [extracellular] <=> allopurinol [cytosol]
   Genes: SLC22A7
   Evidence: PMID 17655371

44. uptake of allopurinol by the enterocytes
   Na+ [extracellular] + allopurinol [extracellular] => Na+ [cytosol] + allopurinol [cytosol]
   Genes: SLC28A2 or SLC28A1 or SLC28A3
   Evidence: PMID 14625347, 17722647 Closed in the default model.

45. efflux of AM1Ac-cyclosporine into hepatic vein
   AM1Ac (cyclosporine) [cytosol] => AM1Ac (cyclosporine) [extracellular]
   Evidence: PMID 1788988, 8361996, 8595701, 3276417 Closed in the default model.

46. efflux of AM1c-glucuronide into bile
   ATP [cytosol] + H2O [cytosol] + AM1c-glucuronide (cyclosporine) [cytosol] => ADP [cytosol] + H+ [cytosol] + Pi [cytosol] + AM1c-glucuronide (cyclosporine) [extracellular]
   Evidence: PMID 8361996, 8595701, 3276417, 1788988 Closed in the default model.

47. release of S-carboxy ibuprofen glucuronide into hepatic vein
   S-carboxy ibuprofen glucuronide [cytosol] => S-carboxy ibuprofen glucuronide [extracellular]
   Evidence: PMID 9515184 Closed in the default model.

48. de-lactonization of cerivastatin-M31 to cerivastatin-M23 in hepatocytes
   H+ + H2O + SAH + cerivastatin-M31 => SAM + cerivastatin-M23  (cytosol)
   Evidence: PMID 9172950, 11950779, 15801541 Closed in the default model.

49. efflux of cerivastatin-M23 into bile
   ATP [cytosol] + H2O [cytosol] + cerivastatin-M23 [cytosol] => ADP [cytosol] + H+ [cytosol] + Pi [cytosol] + cerivastatin-M23 [extracellular]
   Genes: ABCG2 Closed in the default model.

50. exit of cerivastatin-M23 into hepatic vein
   cerivastatin-M23 [cytosol] => cerivastatin-M23 [extracellular]
   Evidence: PMID 10976657 Closed in the default model.

51. exit of deoxy-fluvastatin-dinor into hepatic vein for excretion in urine
   deoxy-fluvastatin-dinor [cytosol] => deoxy-fluvastatin-dinor [extracellular]
   Evidence: PMID 8104114, 11368292 Closed in the default model.

52. efflux of N-desisopropyl-fluvastatin into bile for excretion into faeces
   ATP [cytosol] + H2O [cytosol] + N-desisopropyl-fluvastatin [cytosol] => ADP [cytosol] + H+ [cytosol] + Pi [cytosol] + N-desisopropyl-fluvastatin [extracellular] Closed in the default model.

53. efflux of 31-O-Desmethyl,19-Hydroxy,37, 39-Epoxy-tacrolimus into bile
   ATP [cytosol] + H2O [cytosol] + 31-O-Desmethyl,19-Hydroxy,37, 39-Epoxy-tacrolimus [cytosol] => ADP [cytosol] + H+ [cytosol] + Pi [cytosol] + 31-O-Desmethyl,19-Hydroxy,37, 39-Epoxy-tacrolimus [extracellular]
   Evidence: PMID 10348790, 17965516, 12190331, 7534100 Closed in the default model.

54. exit of 31-O-Desmethyl,19-Hydroxy,37, 39-Epoxy-tacrolimus into hepatic vein
   31-O-Desmethyl,19-Hydroxy,37, 39-Epoxy-tacrolimus [cytosol] => 31-O-Desmethyl,19-Hydroxy,37, 39-Epoxy-tacrolimus [extracellular]
   Evidence: PMID 10348790, 17965516, 12190331, 7534100 Closed in the default model.

55. exit of des-isopropyl-dihydro-fluvastatin-tetranor-glucuronide into hepatic vein for excretion in urine
   des-isopropyl-dihydro-fluvastatin-tetranor-glucuronide [cytosol] => des-isopropyl-dihydro-fluvastatin-tetranor-glucuronide [extracellular]
   Evidence: PMID 8104114, 11368292 Closed in the default model.

56. exit of des-isopropyl-dihydro-fluvastatin-tetranor into hepatic vein for excretion in urine
   des-isopropyl-dihydro-fluvastatin-tetranor [cytosol] => des-isopropyl-dihydro-fluvastatin-tetranor [extracellular]
   Evidence: PMID 8104114, 11368292 Closed in the default model.

57. efflux of glucuronide-conjugate of 3-methoxy-acetaminophen into hepatic vein
   ATP [cytosol] + H2O [cytosol] + glucuronide-conjugate of 3-methoxy-acetaminophen [cytosol] => ADP [cytosol] + H+ [cytosol] + Pi [cytosol] + glucuronide-conjugate of 3-methoxy-acetaminophen [extracellular]
   Evidence: PMID 1026559, 11215692 Closed in the default model.

58. efflux of glucuronide-thiomethyl-acetaminophen conjugate into hepatic vein
   ATP [cytosol] + H2O [cytosol] + glucuronide-thiomethyl-acetaminophen conjugate [cytosol] => ADP [cytosol] + H+ [cytosol] + Pi [cytosol] + glucuronide-thiomethyl-acetaminophen conjugate [extracellular]
   Evidence: PMID 1026559, 11215692 Closed in the default model.

59. uptake of ibuprofen-R into hepatocytes
   urate [cytosol] + ibuprofen-R [extracellular] <=> urate [extracellular] + ibuprofen-R [cytosol]
   Evidence: PMID 9918568, 21389119, 10462545, 18309312, 12883891

60. thioesterification of ibuprofen_R in hepatocytes, EC 6.2.1.3
   ATP + CoA + ibuprofen-R => AMP + PPi + ibuprofen-CoA-R form  (cytosol)
   Genes: ACSL1
   Evidence: PMID 10725307, 1859831, 8381432, 18988084

61. chiral conversion of R to S form of iburpofen in hepatocytes, EC 5.1.99.4
   ibuprofen-CoA-R form <=> ibuprofen-CoA-S form  (cytosol)
   Genes: AMACR
   Evidence: PMID 8381432, 19949916

62. hydrolysis of ibuprofen-CoA in hepatocytes, EC 3.1.2.2, 3.1.2.27, 3.1.2.-
   H2O + ibuprofen-CoA-S form => CoA + H+ + ibuprofen-S  (cytosol)
   Genes: ACOT8 or ACOT2 or ACOT11 or ACOT4
   Evidence: PMID 9299485 Closed in the default model.

63. biliary excretion of ibuprofen from hepatocytes
   ATP [cytosol] + H2O [cytosol] + ibuprofen-S [cytosol] => ADP [cytosol] + H+ [cytosol] + Pi [cytosol] + ibuprofen-S [extracellular]
   Evidence: PMID 20032540 Closed in the default model.

64. uptake of ibuprofen-S into hepatocytes
   urate [cytosol] + ibuprofen-S [extracellular] => urate [extracellular] + ibuprofen-S [cytosol]
   Evidence: PMID 9918568, 21389119, 10462545, 18309312, 12883891 Closed in the default model.

65. IBUP_Sitr
   ibuprofen-S [cytosol] => ibuprofen-S [endoplasmic reticulum] Closed in the default model.

66. glucuronidation of ibuprofen in hepatocytes, EC 2.4.1.17
   UDP-glucuronate + ibuprofen-S => UDP + ibuprofen acyl glucuronide  (endoplasmic reticulum)
   Genes: UGT2B7 or UGT1A9 or UGT1A3
   Evidence: PMID 21862693, 11154740, 10836148, 20926620 Closed in the default model.

67. IBUPGLUCitr
   ibuprofen acyl glucuronide [endoplasmic reticulum] => ibuprofen acyl glucuronide [cytosol] Closed in the default model.

68. release of iboprofen acyl glucuronides into the portal blood
   ATP [cytosol] + H2O [cytosol] + ibuprofen acyl glucuronide [cytosol] => ADP [cytosol] + H+ [cytosol] + Pi [cytosol] + ibuprofen acyl glucuronide [extracellular]
   Evidence: PMID 19889793 Closed in the default model.

69. uptake of ibuprofen acyl glucuronide into hepatocytes
   ibuprofen acyl glucuronide [extracellular] => ibuprofen acyl glucuronide [cytosol] Closed in the default model.

70. oxidation of S-ibuprofen to 1-hydroxy ibuprofen, EC 1.14.13.-
   H+ + NADPH + O2 + ibuprofen-S => H2O + NADP+ + 1-hydroxy S-ibuprofen  (endoplasmic reticulum)
   Genes: CYP2C9
   Evidence: PMID 12296989 Closed in the default model.

71. glucuronidation of 1-hydroxy ibuprofen, EC 2.4.1.17
   UDP-glucuronate + 1-hydroxy S-ibuprofen => UDP + 1-hydroxy S-ibuprofen-glucuronide  (endoplasmic reticulum)
   Genes: UGT2B7 or UGT1A9 or UGT1A3
   Evidence: PMID 9515184 Closed in the default model.

72. 1HIBUPGLUitr
   1-hydroxy S-ibuprofen-glucuronide [endoplasmic reticulum] => 1-hydroxy S-ibuprofen-glucuronide [cytosol] Closed in the default model.

73. release of 1-hydroxy S-ibuprofen-glucuronide into hepatic vein
   1-hydroxy S-ibuprofen-glucuronide [cytosol] => 1-hydroxy S-ibuprofen-glucuronide [extracellular]
   Evidence: PMID 9515184 Closed in the default model.

74. 1HIBUP_Sitr
   1-hydroxy S-ibuprofen [endoplasmic reticulum] => 1-hydroxy S-ibuprofen [cytosol] Closed in the default model.

75. release of 1-hydroxy-ibuprofen into hepatic vein
   1-hydroxy S-ibuprofen [cytosol] => 1-hydroxy S-ibuprofen [extracellular]
   Evidence: PMID 9515184 Closed in the default model.

76. oxidation of S-ibuprofen to 2-hydroxy-ibuprofen in heaptocytes, EC 1.14.13.-, 1.14.14.1
   H+ + NADPH + O2 + ibuprofen-S => H2O + NADP+ + 2-hydroxy-S-ibuprofen  (endoplasmic reticulum)
   Genes: CYP2C9 or CYP2C8 or CYP3A4 or CYP2C19
   Evidence: PMID 9296349, 12296989, 18787056 Closed in the default model.

77. glucuronidation of S-2-hydroxy ibuprofen, EC 2.4.1.17
   UDP-glucuronate + 2-hydroxy-S-ibuprofen => UDP + 2-hydroxy S-ibuprofen-glucuronide  (endoplasmic reticulum)
   Genes: UGT2B7 or UGT1A9 or UGT1A3
   Evidence: PMID 9515184 Closed in the default model.

78. 2HIBUPGLUC_Sitr
   2-hydroxy S-ibuprofen-glucuronide [endoplasmic reticulum] => 2-hydroxy S-ibuprofen-glucuronide [cytosol] Closed in the default model.

79. release of 2-hydroxy S-ibuprofen-glucuronide into hepatic vein
   2-hydroxy S-ibuprofen-glucuronide [cytosol] => 2-hydroxy S-ibuprofen-glucuronide [extracellular]
   Evidence: PMID 9515184 Closed in the default model.

80. 2HIBUP_Sitr
   2-hydroxy-S-ibuprofen [endoplasmic reticulum] => 2-hydroxy-S-ibuprofen [cytosol] Closed in the default model.

81. release of S-2-hydroxy-ibuprofen into hepatic vein
   2-hydroxy-S-ibuprofen [cytosol] => 2-hydroxy-S-ibuprofen [extracellular]
   Evidence: PMID 9515184 Closed in the default model.

82. oxidation of S-ibuprofen to 3-hydroxy-ibuprofen in heaptocytes, EC 1.14.13.-, 1.14.14.1
   H+ + NADPH + O2 + ibuprofen-S => H2O + NADP+ + 3-hydroxy S-ibuprofen  (endoplasmic reticulum)
   Genes: CYP2C9 or CYP2C8 or CYP3A4 or CYP2C19
   Evidence: PMID 9296349, 18787056 Closed in the default model.

83. glucuronidation of S-3-hydroxy ibuprofen, EC 2.4.1.17
   UDP-glucuronate + 3-hydroxy S-ibuprofen => UDP + 3-hydroxy S-ibuprofen-glucuronide  (endoplasmic reticulum)
   Genes: UGT2B7 or UGT1A9 or UGT1A3
   Evidence: PMID 9515184 Closed in the default model.

84. 3HIBUPGLUC_Sitr
   3-hydroxy S-ibuprofen-glucuronide [endoplasmic reticulum] => 3-hydroxy S-ibuprofen-glucuronide [cytosol] Closed in the default model.

85. release of 3-hydroxy S-ibuprofen-glucuronide into hepatic vein
   3-hydroxy S-ibuprofen-glucuronide [cytosol] => 3-hydroxy S-ibuprofen-glucuronide [extracellular]
   Evidence: PMID 9515184 Closed in the default model.

86. 3HIBUP_Sitr
   3-hydroxy S-ibuprofen [endoplasmic reticulum] => 3-hydroxy S-ibuprofen [cytosol] Closed in the default model.

87. release of S-3-hydroxy-ibuprofen into hepatic vein
   3-hydroxy S-ibuprofen [cytosol] => 3-hydroxy S-ibuprofen [extracellular]
   Evidence: PMID 9515184 Closed in the default model.

88. oxidation of S-3-hydroxy ibuprofen to S-carboxy ibuprofen, EC 1.14.13.-
   O2 + 3-hydroxy S-ibuprofen => H+ + H2O + S-carboxy ibuprofen  (cytosol)
   Genes: CYP2C9
   Evidence: PMID 9515184, 12296989, 9296349 Closed in the default model.

89. release of S-carboxy ibuprofen into hepatic vein
   S-carboxy ibuprofen [cytosol] => S-carboxy ibuprofen [extracellular]
   Evidence: PMID 9515184 Closed in the default model.

90. CARIBUP_Sitr
   S-carboxy ibuprofen [cytosol] => S-carboxy ibuprofen [endoplasmic reticulum] Closed in the default model.

91. glucuronidation of S-carboxy ibuprofen, EC 2.4.1.17
   UDP-glucuronate + S-carboxy ibuprofen => UDP + S-carboxy ibuprofen glucuronide  (endoplasmic reticulum)
   Genes: UGT2B7 or UGT1A9 or UGT1A3
   Evidence: PMID 9515184 Closed in the default model.

92. passive diffusion of ibuprofen_S
   ibuprofen-S [extracellular] => ibuprofen-S [cytosol]
   Evidence: PMID 20726987 Closed in the default model.

93. taurine conjugation of S-ibuprofen
   taurine + ibuprofen-CoA-S form => CoA + H+ + taurine conjugate of S-ibuprofen  (cytosol)

94. release of taurine conjugate of S-ibuprofen into hepatic vein
   taurine conjugate of S-ibuprofen [cytosol] <=> taurine conjugate of S-ibuprofen [extracellular]
   Evidence: PMID 9515184

95. passive diffusion of ibuprofen_R
   ibuprofen-R [extracellular] <=> ibuprofen-R [cytosol]
   Evidence: PMID 20726987

96. IBUP_Ritr
   ibuprofen-R [cytosol] => ibuprofen-R [endoplasmic reticulum] Closed in the default model.

97. oxidation of R-ibuprofen to 2-hydroxy-ibuprofen in heaptocytes, EC 1.14.13.-, 1.14.14.1
   H+ + NADPH + O2 + ibuprofen-R => H2O + NADP+ + 2-hydroxy-R-ibuprofen  (endoplasmic reticulum)
   Genes: CYP2C9 or CYP2C8 or CYP3A4 or CYP2C19
   Evidence: PMID 9296349, 18787056 Closed in the default model.

98. 2HIBUP_Ritr
   2-hydroxy-R-ibuprofen [endoplasmic reticulum] => 2-hydroxy-R-ibuprofen [cytosol] Closed in the default model.

99. release of R-2-hydroxy-ibuprofen into hepatic vein
   2-hydroxy-R-ibuprofen [cytosol] => 2-hydroxy-R-ibuprofen [extracellular]
   Evidence: PMID 9515184 Closed in the default model.

100. oxidation of R-ibuprofen to 3-hydroxy-ibuprofen in heaptocytes, EC 1.14.13.-, 1.14.14.1
   H+ + NADPH + O2 + ibuprofen-R => H2O + NADP+ + 3-hydroxy R-ibuprofen  (endoplasmic reticulum)
   Genes: CYP2C9 or CYP2C8 or CYP3A4 or CYP2C19
   Evidence: PMID 9296349, 18787056 Closed in the default model.

101. 3HIBUP_Ritr
   3-hydroxy R-ibuprofen [endoplasmic reticulum] => 3-hydroxy R-ibuprofen [cytosol] Closed in the default model.

102. release of R-3-hydroxy-ibuprofen into hepatic vein
   3-hydroxy R-ibuprofen [cytosol] => 3-hydroxy R-ibuprofen [extracellular]
   Evidence: PMID 9515184 Closed in the default model.

103. oxidation of R-3-hydroxy ibuprofen to R-carboxy ibuprofen, EC 1.14.13.-
   O2 + 3-hydroxy R-ibuprofen => H+ + H2O + R-carboxy ibuprofen  (cytosol)
   Genes: CYP2C9
   Evidence: PMID 9515184, 12296989, 9296349 Closed in the default model.

104. release of R-carboxy ibuprofen into hepatic vein
   R-carboxy ibuprofen [cytosol] => R-carboxy ibuprofen [extracellular]
   Evidence: PMID 9515184 Closed in the default model.

105. uptake of Losartan-E3174 into hepatocytes via diffusion
   Losartan-E3174/ losartan-M6 [extracellular] => Losartan-E3174/ losartan-M6 [cytosol]
   Evidence: PMID 16029066 Closed in the default model.

106. efflux of Losartan-N1-glucuronide into hepatic vein
   Losartan-N1-glucuronide [cytosol] => Losartan-N1-glucuronide [extracellular]
   Evidence: PMID 9918907, 16029066, 9518174, 1352222 Closed in the default model.

107. efflux of Losartan-M1 into hepatic vein
   Losartan-M1 [cytosol] => Losartan-M1 [extracellular]
   Evidence: PMID 9918907, 16029066, 9518174, 1352222 Closed in the default model.

108. efflux of Losartan-M2 into hepatic vein
   Losartan-M2 [cytosol] => Losartan-M2 [extracellular]
   Evidence: PMID 9918907, 16029066, 9518174, 1352222 Closed in the default model.

109. efflux of Losartan-M4 (glucuronide derivative) into hepatic vein
   Losartan-M4 (glucuronide derivative) [cytosol] => Losartan-M4 (glucuronide derivative) [extracellular]
   Evidence: PMID 9918907, 16029066, 9518174, 1352222 Closed in the default model.

110. efflux of Losartan-M5 into hepatic vein
   Losartan-M5 [cytosol] => Losartan-M5 [extracellular]
   Evidence: PMID 9918907, 16029066, 9518174, 1352222 Closed in the default model.

111. uptake of Losartan-N2-glucuronide / Losartan-M7 into hepatocytes via diffusion
   Losartan-N2-glucuronide / Losartan-M7 [extracellular] => Losartan-N2-glucuronide / Losartan-M7 [cytosol]
   Evidence: PMID 16029066 Closed in the default model.

112. efflux of N-desmethyl-rosuvastatin into bile
   ATP [cytosol] + H2O [cytosol] + N-desmethyl-rosuvastatin [cytosol] => ADP [cytosol] + H+ [cytosol] + Pi [cytosol] + N-desmethyl-rosuvastatin [extracellular]
   Genes: ABCG2 Closed in the default model.

113. oxidation of nifepine to nitropyridine metabolite in hepatocytes
   NADP+ + nifedipine => H+ + NADPH + Nitropyridine metabolite of nifedipine  (cytosol)
   Evidence: PMID 3203042, 12814972, 3609112
   MetaNetX MNXR159779 Closed in the default model.

114. exit of nitropyridine metabolite of nifedipine into portal vein
   Nitropyridine metabolite of nifedipine [cytosol] => Nitropyridine metabolite of nifedipine [extracellular]
   Evidence: PMID 3203042 Closed in the default model.

115. NFDNPYitr
   Nitropyridine metabolite of nifedipine [cytosol] => Nitropyridine metabolite of nifedipine [endoplasmic reticulum] Closed in the default model.

116. demethylation of nitropyridine metabolite of nifedipine in hepatocytes
   SAH + Nitropyridine metabolite of nifedipine => SAM + acid metabolite of nifedipine  (endoplasmic reticulum)
   Evidence: PMID 3203042, 12814972, 3609112 Closed in the default model.

117. oxidation of acid metabolite of nifedipine in hepatocytes, EC 1.14.13.-, 1.14.14.1
   H+ + NADPH + O2 + acid metabolite of nifedipine => H2O + NADP+ + hydroxy metabolite of nifedipine  (endoplasmic reticulum)
   Genes: CYP3A5 or CYP3A4
   Evidence: PMID 3203042, 12814972, 3609112 Closed in the default model.

118. NFDOHitr
   hydroxy metabolite of nifedipine [endoplasmic reticulum] => hydroxy metabolite of nifedipine [cytosol] Closed in the default model.

119. lactonization of hydroxy metabolite of nifedipine in hepatocytes
   H+ + hydroxy metabolite of nifedipine => H2O + lactone form of nifedipine  (cytosol)
   Evidence: PMID 3203042, 12814972, 3609112 Closed in the default model.

120. exit of lactone form of nifedipine into portal vein
   lactone form of nifedipine [cytosol] => lactone form of nifedipine [extracellular]
   Evidence: PMID 3203042 Closed in the default model.

121. exit of hydroxy metabolite of nifedipine into portal vein
   hydroxy metabolite of nifedipine [cytosol] => hydroxy metabolite of nifedipine [extracellular]
   Evidence: PMID 3203042 Closed in the default model.

122. NFDACitr
   acid metabolite of nifedipine [endoplasmic reticulum] => acid metabolite of nifedipine [cytosol] Closed in the default model.

123. exit of acid metabolite of nifedipine into portal vein
   acid metabolite of nifedipine [cytosol] => acid metabolite of nifedipine [extracellular]
   Evidence: PMID 3203042 Closed in the default model.

124. efflux of pitavastatin-M3 into bile
   ATP [cytosol] + H2O [cytosol] + pitavastatin-M3 [cytosol] => ADP [cytosol] + H+ [cytosol] + Pi [cytosol] + pitavastatin-M3 [extracellular]
   Genes: ABCG2 Closed in the default model.

125. efflux of rosuvastatin-5S-lactone into bile
   ATP [cytosol] + H2O [cytosol] + rosuvastatin-5S-lactone [cytosol] => ADP [cytosol] + H+ [cytosol] + Pi [cytosol] + rosuvastatin-5S-lactone [extracellular]
   Genes: ABCG2 Closed in the default model.

126. conversion of lactone to open acid form of rosuvastatin, EC 3.1.1.81
   2 H2O + rosuvastatin-5S-lactone => 2 H+ + rosuvastatin  (cytosol)
   Genes: PON3
   Evidence: PMID 14693307, 11256847, 22108655, 11950779, 15801541 Closed in the default model.

127. efflux of rosuvastatin by BCRP from the enterocytes into lumen
   ATP [cytosol] + H2O [cytosol] + rosuvastatin [cytosol] => ADP [cytosol] + H+ [cytosol] + Pi [cytosol] + rosuvastatin [extracellular]
   Genes: ABCG2 Closed in the default model.

128. uptake of rosuvastatin by enterocytes
   HCO3- [cytosol] + rosuvastatin [extracellular] => HCO3- [extracellular] + rosuvastatin [cytosol]
   Genes: SLCO1A2 or SLCO2B1 Closed in the default model.

129. exit of rosuvastatin into hepatic vein
   rosuvastatin [cytosol] => rosuvastatin [extracellular]
   Evidence: PMID 11256847, 14693307 Closed in the default model.

130. RSVitr
   rosuvastatin [cytosol] => rosuvastatin [endoplasmic reticulum] Closed in the default model.

131. demethylation of rosuvastatin in hepatocytes, EC 1.14.13.-
   H+ + NADPH + O2 + 2 SAH + rosuvastatin => H2O2 + NADP+ + 2 SAM + N-desmethyl-rosuvastatin  (endoplasmic reticulum)
   Genes: CYP2C9 or CYP2C19
   Evidence: PMID 14693307, 11256847, 22108655 Closed in the default model.

132. glucuronidation of rosuvastatin in hepatocytes
   2 UDP-glucuronate + rosuvastatin => 2 UDP + rosuvastatin-glucuronide  (endoplasmic reticulum)
   Evidence: PMID 14693307, 11256847, 22108655 Closed in the default model.

133. spontaneous conversion to rosuvastatin-5S-lactone in hepatocytes
   rosuvastatin-glucuronide => 2 glucuronate + rosuvastatin-5S-lactone  (endoplasmic reticulum)
   Evidence: PMID 14693307, 11256847, 22108655, 11950779, 15801541 Closed in the default model.

134. beta-glucuronidase of rosuvastatin-glucuronide in hepatocytes
   2 H2O + rosuvastatin-glucuronide => 2 glucuronate + 2 H+ + rosuvastatin  (endoplasmic reticulum)
   Evidence: PMID 14693307, 11256847, 22108655, 11950779, 15801541 Closed in the default model.

135. efflux of thiomethyl-sulphoxide-acetaminophen-glucuronide into hepatic vein
   ATP [cytosol] + H2O [cytosol] + thiomethyl-sulphoxide-acetaminophen-glucuronide [cytosol] => ADP [cytosol] + H+ [cytosol] + Pi [cytosol] + thiomethyl-sulphoxide-acetaminophen-glucuronide [extracellular]
   Evidence: PMID 1026559, 11215692 Closed in the default model.

136. 3HPVSCOAitm
   3'-S-hydroxy-pravastatin-CoA [mitochondria] <=> 3'-S-hydroxy-pravastatin-CoA [cytosol]

137. 3HPVSCOAitx
   3'-S-hydroxy-pravastatin-CoA [cytosol] => 3'-S-hydroxy-pravastatin-CoA [peroxisome] Closed in the default model.

138. beta oxidation of 3-S-hydroxy-pravastatin-CoA to tetranor-CoA in hepatocytes, peroxisomes, EC 1.3.3.6, 4.2.1.17, 1.1.1.35, 2.3.1.16
   2 CoA + 2 H2O + 2 NAD+ + O2 + 3'-S-hydroxy-pravastatin-CoA => 2 acetyl-CoA + 2 H+ + 2 H2O2 + 2 NADH + 3'-S-hydroxy-pravastatin-tetranor-CoA  (peroxisome)
   Genes: ACAA1 or EHHADH or HSD17B4 or ACOX1
   Evidence: PMID 1680649 Closed in the default model.

139. 3HPVSTETCOAitx
   3'-S-hydroxy-pravastatin-tetranor-CoA [peroxisome] => 3'-S-hydroxy-pravastatin-tetranor-CoA [cytosol] Closed in the default model.

140. 3ISPVSitr
   3-alpha-iso-pravastatin [endoplasmic reticulum] => 3-alpha-iso-pravastatin [cytosol] Closed in the default model.

141. efflux of 3-alpha-iso-pravastatin into bile
   ATP [cytosol] + H2O [cytosol] + 3-alpha-iso-pravastatin [cytosol] => ADP [cytosol] + H+ [cytosol] + Pi [cytosol] + 3-alpha-iso-pravastatin [extracellular]
   Genes: ABCC2 or ABCB11 or ABCG2
   Evidence: PMID 16714062, 17177112 Closed in the default model.

142. uptake of 3-alpha-iso-pravastatin by hepatocytes
   HCO3- [cytosol] + 3-alpha-iso-pravastatin [extracellular] => HCO3- [extracellular] + 3-alpha-iso-pravastatin [cytosol]
   Genes: SLCO1B1 or SLCO2B1
   Evidence: PMID 17177112 Closed in the default model.

143. 3-alpha-iso-pravastatin exit into portal blood
   3-alpha-iso-pravastatin [cytosol] => 3-alpha-iso-pravastatin [extracellular]
   Evidence: PMID 11192473 Closed in the default model.

144. 3OHACMPitr
   3-hydroxy-acetaminophen [cytosol] => 3-hydroxy-acetaminophen [endoplasmic reticulum] Closed in the default model.

145. 5OHFVSGLUitr
   5-hydroxy-fluvastatin-glucuronide [cytosol] => 5-hydroxy-fluvastatin-glucuronide [endoplasmic reticulum] Closed in the default model.

146. 6CSMVitr
   6'-beta-carboxy-simvastatin-lactone form [cytosol] => 6'-beta-carboxy-simvastatin-lactone form [endoplasmic reticulum] Closed in the default model.

Subsystem: Drug metabolism